One subsystem of SRR9206099.asm1 (Gibbons-Lab/2021_microbiome_course_data), a genome-scale metabolic model of an organism or community that the file does not name: 5 reactions and 3 genes.
The model file names no subsystems; reactions are grouped by the subsystem or pathway that their identifiers have in BiGG, VMH, KEGG or MetaCyc, so a group may be only a fragment of its pathway.

1. Branched-chain-amino-acid transaminase
   (S)-3-Methyl-2-oxopentanoate + L-Glutamate ⇌ 2-Oxoglutarate + L-Isoleucine  (cytosol)
   Genes: k141_96_10

2. D-alanine transaminase, EC 2.6.1.21
   2-Oxoglutarate + D-Alanine ⇌ D-Glutamate + Pyruvate  (cytosol)
   Genes: k141_85_81

3. IPPT
   ADP + Propanoyl phosphate ⇌ ATP + Isovalerate  (cytosol)

4. OIVD2E
   (S)-3-Methyl-2-oxopentanoate + CoA + 4 H+ + NAD+ → CO2 + 2-methylbutanoyl-CoA + NADH  (cytosol)

5. VOR2bE
   3-Methyl-2-oxobutanoate + CoA + Oxidized ferredoxin → CO2 + Reduced ferredoxin + H+ + Isobutyryl-CoA  (cytosol)
   Genes: k141_58_21

Genes: k141_85_81, k141_96_10, k141_58_21

Subsystem: Stickland Reaction